One subsystem of Path2Models BMID000000142017, a genome-scale metabolic model of Clostridium kluyveri (strain ATCC 8527 / DSM 555 / NCIMB 10680): 9 reactions and 6 genes.
The model assigns no subsystems; reactions are grouped by the KEGG pathway of their KEGG reaction, so a group may be only a fragment of its pathway. Arrows are two-way because the pipeline did not curate directions.

reaction | equation | compartment | EC | gene rule | PMID
Nitrile aminohydrolase | 2 H2O + benzonitrile <=> NH4(+) + benzoate | intracellular | 3.5.5.1, 3.5.5.5, 3.5.5.7 | CKL_2025 | -
R07833 | CoA + 3-hydroxy-5- oxohexanoyl-CoA <=> acetyl-CoA(4-) + (S)-3-hydroxybutanoyl-CoA(4-) | intracellular | 2.3.1.- | CKL_3167 | -
(S)-3-Hydroxybutanoyl-CoA hydro-lyase | H2O + crotonoyl-CoA(4-) <=> (S)-3-hydroxybutanoyl-CoA(4-) | intracellular | 4.2.1.-, 4.2.1.116, 4.2.1.17, 4.2.1.55 | CKL_0454 or CKL_2527 or MetaCyc_GJF1_454_MONOMER | -
3-hydroxy-5-oxohexanoyl-CoA:acetate CoA-transferase | acetate + 3-hydroxy-5- oxohexanoyl-CoA <=> acetyl-CoA(4-) + 3-hydroxy-5-oxohexanoate | intracellular | 2.8.3.-, 2.8.3.8 | - | -
R07831 | H2O + Dihydrophloroglucinol <=> H(+) + 3-hydroxy-5-oxohexanoate | intracellular | 3.7.1.- | - | -
R05420 | H2O + 4-sulfomuconolactone <=> H(+) + maleylacetate + HSO(3)(-) | intracellular | 3.1.1.-, 3.1.1.92 | CKL_0532 | -
Gallate carboxy-lyase | H(+) + gallate <=> CO(2) + pyrogallol | intracellular | 4.1.1.59 | - | -
1,2,3,5-Tetrahydroxybenzene:1,2,3-trihydroxybenzene hydroxytransferase | pyrogallol + 1,2,3,5-tetrahydroxybenzene <=> phloroglucinol + 1,2,3,5-tetrahydroxybenzene | intracellular | 1.97.1.2 | - | -
dihydrophloroglucinol:NADP+ oxidoreductase | H(+) + phloroglucinol + NADPH <=> Dihydrophloroglucinol + NADP(+) | intracellular | 1.3.1.57 | - | -

Genes: CKL_2025, CKL_3167, CKL_0454, CKL_2527, MetaCyc_GJF1_454_MONOMER, CKL_0532

Subsystem: Aminobenzoate degradation